Cardiolipin Biosynthesis CL(20:2(11Z,14Z)/18:4(6Z,9Z,12Z,15Z)/20:5(5Z,8Z,11Z,14Z,17Z)/22:5(7Z,10Z,13Z,16Z,19Z)) (SMP0244034)

Organism: Homo sapiens
Category: Metabolite Pathway / Metabolic

Description
Cardiolipin (CL) is an important component of the inner mitochondrial membrane where it constitutes about 20% of the total lipid composition. It is essential for the optimal function of numerous enzymes that are involved in mitochondrial energy metabolism (Wikipedia). Cardiolipin biosynthesis occurs mainly in the mitochondria, but there also exists an alternative synthesis route for CDP-diacylglycerol that takes place in the endoplasmic reticulum. This second route may supplement this pathway. All membrane-localized enzymes are coloured dark green in the image. First, dihydroxyacetone phosphate (or glycerone phosphate) from glycolysis is used by the cytosolic enzyme glycerol-3-phosphate dehydrogenase [NAD(+)] to synthesize sn-glycerol 3-phosphate. Second, the mitochondrial outer membrane enzyme glycerol-3-phosphate acyltransferase esterifies an acyl-group to the sn-1 position of sn-glycerol 3-phosphate to form 1-acyl-sn-glycerol 3-phosphate (lysophosphatidic acid or LPA). Third, the enzyme 1-acyl-sn-glycerol-3-phosphate acyltransferase converts LPA into phosphatidic acid (PA or 1,2-diacyl-sn-glycerol 3-phosphate) by esterifying an acyl-group to the sn-2 position of the glycerol backbone. PA is then transferred to the inner mitochondrial membrane to continue cardiolipin synthesis. Fourth, magnesium-dependent phosphatidate cytidylyltransferase catalyzes the conversion of PA into CDP-diacylglycerol. Fifth, CDP-diacylglycerol--glycerol-3-phosphate 3-phosphatidyltransferase synthesizes phosphatidylglycerophosphate (PGP). Sixth, phosphatidylglycerophosphatase and protein-tyrosine phosphatase dephosphorylates PGP to form phosphatidylglycerol (PG). Last, cardiolipin synthase catalyzes the synthesis of cardiolipin by transferring a phosphatidyl group from a second CDP-diacylglycerol to PG. It requires a divalent metal cation cofactor.

Reactions among these elements
1. Dihydroxyacetone phosphate + NADH => Glycerol 3-phosphate + NAD; catalysed by Glycerol-3-phosphate dehydrogenase [NAD(+)], cytoplasmic (GPD1)
2. Eicosadienoyl-CoA + Glycerol 3-phosphate => Coenzyme A + LysoPA(20:2(11Z,14Z)/0:0); catalysed by Glycerol-3-phosphate acyltransferase (GPAM)

Proteins
Glycerol-3-phosphate dehydrogenase [NAD(+)], cytoplasmic (GPD1, P21695); 1-Acyl-sn-glycerol-3-phosphate acyltransferase epsilon (AGPAT5, Q9NUQ2); Phosphatidate cytidylyltransferase 2 (CDS2, O95674); CDP-diacylglycerol--glycerol-3-phosphate 3-phosphatidyltransferase, mitochondrial (PGS1, Q32NB8); Phosphatidylglycerophosphatase and protein-tyrosine phosphatase 1 (PTPMT1, Q8WUK0); Cardiolipin synthase (CRLS1, Q9UJA2); Glycerol-3-phosphate acyltransferase

Genes in the diagram
GPAM

Metabolites
Coenzyme A; Cytidine monophosphate; Cytidine triphosphate; Dihydroxyacetone phosphate; Eicosadienoyl-CoA; Glycerol 3-phosphate; Hydrogen Ion; LysoPA(20:2(11Z,14Z)/0:0); NAD; NADH; PA(20:2(11Z,14Z)/18:4(6Z,9Z,12Z,15Z)); PG(16:0/16:0); Phosphate; Pyrophosphate; Stearidonoyl-CoA; Water

References
PMID 16678169, PMID 21173190, PMID 22409430, PMID 18238778, PMID 16460752, PMID 24549054, PMID 7772607, PMID 14702039, PMID 17974005